One subsystem of iPfu, Genome-scale metabolic model of Pyrococcus furiosus Strain DSM 3638 (zhanglab/GEM-iPfu), a genome-scale metabolic model of an organism or community that the file does not name: 4 reactions and 37 genes.

1. Archaeal-type sodium-drive ATP synthase (A0A1 ATP synthase)
   ADP [cytosol] + Phosphate [cytosol] + 4 Sodium [extracellular space] ⇌ H2O [cytosol] + ATP [cytosol] + 4 Sodium [cytosol]
   Genes: PF0184 and PF0183 and PF0182 and PF0181 and PF0180 and PF0179 and PF0178 and PF0177 and PF0176
   Evidence: PMID 24650628, 25593316, 17614964, 22800682

2. membrane bound hydrogenase
   2 Proton (H+) [cytosol] + 2 Reduced ferredoxin (2[4Fe-4S]) (Fdred) [cytosol] + Sodium [cytosol] → 2 Oxidized ferredoxin (2[4Fe-4S]) (Fdox) [cytosol] + Hydrogen [cytosol] + Sodium [extracellular space]
   Genes: PF1436 and PF1435 and PF1434 and PF1433 and PF1432 and PF1431 and PF1430 and PF1429 and PF1428 and PF1427 and PF1426 and PF1425 and PF1424 and PF1423
   Evidence: PMID 26808919, 22713092

3. membrane bound complex
   2 Proton (H+) [cytosol] + Sulfur [cytosol] + 2 Reduced ferredoxin (2[4Fe-4S]) (Fdred) [cytosol] + 2 Sodium [cytosol] → 2 Oxidized ferredoxin (2[4Fe-4S]) (Fdox) [cytosol] + Hydrogen sulfide [cytosol] + 2 Sodium [extracellular space]
   Genes: PF1453 and PF1452 and PF1451 and PF1450 and PF1449 and PF1448 and PF1447 and PF1446 and PF1445 and PF1444 and PF1443 and PF1442 and PF1441
   Evidence: PMID 21965560, 17449625, 26808919, 22713092, 28295726, 33230146
   Note: "the function of this reaction is still unclear"

4. Coenzyme A dependent NADPH sulfur oxidoreductase (NSR), EC 1.8.1.18
   NADPH + Proton (H+) + Sulfur → NADP + Hydrogen sulfide  (cytosol)
   Genes: PF1186
   Evidence: PMID 17449625, 21965560

Subsystem: "Energy metabolism"